Pathway: Fatty acid degradation - Methanothermobacter sp. EMTCatA1
KEGG pathway mete00071
Organism: Methanothermobacter sp. EMTCatA1 (Prokaryotes > Archaea > Methanobacteriota > Methanothermobacter)
Derived from the reference map by orthology, which does not show that the pathway is active here.
Class: Metabolism > Lipid metabolism

[Reactions]
3-Oxohexanoyl-CoA <=> Butanoyl-CoA + Acetyl-CoA. Acetyl-CoA + Butanoyl-CoA <=> CoA + 3-Oxohexanoyl-CoA (R01177, EC 2.3.1.9). Catalysed by acetyl-CoA C-acetyltransferase: pcaF (tca_00760).
Acetoacetyl-CoA <=> Acetyl-CoA. 2 Acetyl-CoA <=> CoA + Acetoacetyl-CoA (R00238, EC 2.3.1.9). Catalysed by acetyl-CoA C-acetyltransferase: pcaF.
